molybdenum cofactor biosynthesis in [Clostridium] innocuum
Subsystem of Clostridium_innocuum_HFG2 (aitorres2/Analysis-of-Metabolic-Interactions-in-a-Synthetic-Consortium-Including-Butyrogenic-Gut-Microbes), a genome-scale metabolic model of [Clostridium] innocuum. It holds 3 reactions and 55 genes.

- H2O + ATP => Phosphate + H+ + ADP in the cytosol. ATP phosphohydrolase (protein-secreting) (EC 7.1.2.2, 3.6.3.14), encoded by ((contig_11_110269_108311 or contig_11_158357_156654 or contig_11_156628_154865 or contig_3_63412_64335 or contig_37_17208_17930 or contig_38_11075_9549 or contig_38_12825_11353 or contig_4_11974_10949 or contig_43_277762_278463 or contig_46_109657_108569 or contig_46_77492_75837 or contig_46_197492_196551 or contig_46_170017_168932 or contig_49_18570_16855 or contig_49_16796_14955 or contig_5_157743_155956 or contig_5_159310_157817 or contig_5_5984_4869 or contig_5_109684_108962 or contig_53_142167_140470 or contig_53_140440_138608 or contig_53_201718_201071 or contig_56_115081_113558 or contig_58_133653_135173 or contig_59_74147_72627 or contig_59_76066_74360 or contig_60_1836_2609 or contig_8_65766_64795 or contig_8_70852_70085 or contig_8_66776_65985 or contig_9_171154_170420 or contig_9_176067_175387 or contig_9_83547_82804) and (contig_21_3871_5373 or contig_30_58827_60539 or contig_9_99137_97776) and (contig_21_6246_7640 or contig_30_60576_61937) and (contig_28_10311_11300 or contig_30_54408_55442) and contig_3_117968_118708 and contig_30_62039_62632 and contig_35_33180_31609 and contig_35_34801_33314 and contig_59_89031_87790 and contig_59_7203_4408) or contig_59_34768_34073.
- H2O [cytosol] + ATP [cytosol] + Mn2+ [extracellular space] => Phosphate [cytosol] + H+ [cytosol] + ADP [cytosol] + Mn2+ [cytosol]. ABC-type manganese permease complex (EC 3.6.3.35, 3.A.1.15.-, 7.2.2.c), encoded by contig_11_110269_108311 or contig_28_10275_11195 or contig_46_170017_168932 or contig_46_109657_108581 or contig_46_77492_75837 or contig_46_197492_196449 or contig_58_133647_135143 or contig_8_70852_70085 or contig_4_189941_187371 or contig_53_262222_259625 or contig_9_181925_179400.
- H2O [cytosol] + ATP [cytosol] + Molybdate [extracellular space] => Phosphate [cytosol] + H+ [cytosol] + ADP [cytosol] + Molybdate [cytosol]. ATP phosphohydrolase (molybdate-importing) (EC 3.6.3.29, 3.A.1.8.-), encoded by contig_11_110269_108311 or contig_28_10275_11195 or contig_46_170017_168932 or contig_46_109657_108581 or contig_46_77492_75837 or contig_46_197492_196449 or contig_58_133647_135143 or contig_8_70852_70085 or contig_58_205671_206444.